heat_YPD_2 (sysyboom/iCNG99): Fructose and mannose metabolism
Organism: an organism or community that the file does not name
23 reactions.
The model file names no subsystems; reactions are grouped by the subsystem or pathway that their identifiers have in BiGG, VMH, KEGG or MetaCyc, so a group may be only a fragment of its pathway.

reaction | equation | compartment | EC | gene rule | PMID
R00875_c: D-Glucitol:NAD+ 2-oxidoreductase | NAD + Sorbitol → NADH + H+ + D-Fructose | cytosol | - | - | -
R00867_c: ATP:D-fructose 6-phosphotransferase | D-Fructose + ATP → H+ + 6-O-phosphonato-beta-D-fructofuranose + ADP | cytosol | - | - | -
R02732_c: ATP:D-fructose-6-phosphate 2-phosphotransferase | 6-O-phosphonato-beta-D-fructofuranose + ATP → H+ + D-Fructose 2,6-bisphosphate + ADP | cytosol | - | - | -
R02731_c: 3.1.3.46-RXN | H2O + D-Fructose 2,6-bisphosphate → Phosphate + 6-O-phosphonato-beta-D-fructofuranose | cytosol | - | - | -
R02568_c: D-Fructose 1-phosphate D-glyceraldehyde-3-phosphate-lyase | D-fructose-1-phosphate → Glycerone-phosphate + D-Glyceraldehyde | cytosol | - | - | -
R01059_c: ATP:D-glyceraldehyde 3-phosphotransferase | D-Glyceraldehyde + ATP → H+ + Glyceraldehyde3-phosphate + ADP | cytosol | - | - | -
R01326_c: ATP:D-glucose 6-phosphotransferase | D-Mannose + ATP → H+ + D-mannose-6-phosphate + ADP | cytosol | - | - | -
R01818_c: D-Mannose 6-phosphate 1,6-phosphomutase | D-mannose-6-phosphate → D-Mannose1-phosphate | cytosol | - | - | -
R00885_c: GTP:alpha-D-mannose-1-phosphate guanylyltransferase | GTP + D-Mannose1-phosphate → GDP-mannose + PPi | cytosol | - | - | -
R00887_c: R00887 | GDP-mannose → Mannan + H+ + GDP | cytosol | - | - | -
R01819_c: D-mannose-6-phosphate aldose-ketose-isomerase | D-mannose-6-phosphate → 6-O-phosphonato-beta-D-fructofuranose | cytosol | - | - | -
R01819_n: D-mannose-6-phosphate aldose-ketose-isomerase | D-mannose-6-phosphate → 6-O-phosphonato-beta-D-fructofuranose | nucleus | - | - | -
R03942_c: L-Rhamnofuranose:NAD+ 1-oxidoreductase | NAD + L-Rhamnofuranose → NADH + L-Rhamno-1,4-lactone + H+ | cytosol | - | - | -
R03772_c: L-rhamno-1,4-lactone lactonohydrolase | L-Rhamno-1,4-lactone + H2O → L-Rhamnonate + H+ | cytosol | - | - | -
R03774_c: L-Rhamnonate hydro-lyase | L-Rhamnonate → H2O + 2-Dehydro-3-deoxy-L-rhamnonate | cytosol | - | - | -
R02261_c: rxn01619 | 2-Dehydro-3-deoxy-L-rhamnonate → Pyruvate + L-Lactaldehyde | cytosol | - | - | -
R03688_c: L-Fuconate hydro-lyase | L-Fuconate → H2O + 2-Dehydro-3-deoxy-L-fuconate | cytosol | - | - | -
R00870_c: D-Mannitol:NADP+ 2-oxidoreductase | NADP + D-Mannitol → NADPH + H+ + D-Fructose | cytosol | - | - | -
R00870_m: D-Mannitol:NADP+ 2-oxidoreductase | NADP + D-Mannitol → NADPH + H+ + D-Fructose | mitochondrion | - | - | -
R01787_c: alpha-D-Glucose:NADP+ 1-oxidoreductase | NADP + Sorbitol → NADPH + H+ + ALPHA-D-GLUCOSE | cytosol | - | - | -
R09030_c: Allose 6-phosphate isomerase | D-Allose 6-phosphate → Allulose 6-phosphate | cytosol | - | - | -
R01201_c: D-Mannitol:NAD+ 2-oxidoreductase | N-Acetyl-D-glucosamine + ATP → N-Acetyl-D-glucosamine 6-phosphate + H+ + ADP | cytosol | - | - | -
R10691_c: L-2,4-diketo-3-deoxyrhamnoate hydrolase | H2O [cytosol] + (5S)-5-hydroxy-2,4-dioxohexanoate → Pyruvate [cytosol] + 2 H+ [cytosol] + L-Lactate [cytosol] | several | - | - | -